GCA_000742135.1 (dienerlab/2026_strain_course): poly(glycerol phosphate) wall teichoic acid biosynthesis
Organism: an organism or community that the file does not name
8 reactions and 19 genes.

reaction | equation | compartment | EC | gene rule | PMID
ATP phosphohydrolase (protein-secreting) | H2O + ATP => Phosphate + H+ + ADP | cytosol | 7.6.2.2 | KN046818_1_4634 or KN046818_1_1248 or KN046818_1_1363 or KN046818_1_1603 or KN046818_1_1727 or KN046818_1_2348 or KN046818_1_2458 or KN046818_1_283 or KN046818_1_318 or KN046818_1_3335 or KN046818_1_4106 or KN046818_1_4305 or KN046818_1_4563 or KN046818_1_75 or KN046818_1_886 or KN046818_1_887 or KN046818_1_902 | -
UDP-N-acetyl-D-glucosamine 2-epimerase | H2O + UDP-N-acetylglucosamine => UDP + N-Acetyl-D-mannosamine | cytosol | 5.1.3.14 | KN046818_1_4771 | -
UDP-N-acetyl-D-glucosamine 2-epimerase | UDP-N-acetylglucosamine <=> UDP-N-acetyl-D-mannosamine | cytosol | 5.1.3.14 | KN046818_1_4771 | -
N-acetyl-D-mannosamine N-acetylmannosaminohydrolase | H2O + UDP-N-acetyl-D-mannosamine => UDP + N-Acetyl-D-mannosamine | cytosol | 5.1.3.14 | KN046818_1_4771 | -
Teichoic acid (unsubstituted) export | Prenol-45n teichoic acid + Peptidoglycan polymer (n-1 subunits) <=> H+ + Undecaprenylphosphate + glycerol teichoic acid (n=45), linked, unsubstituted | cytosol | 7.5.2.4 | KN046818_1_4106 | -
UDP-N-acetyl-D-glucosamine:undecaprenyl-phosphate N-acetyl-D-glucosamine phosphotransferase | UDP-N-acetylglucosamine + Undecaprenylphosphate <=> UMP + Undecaprenyl diphospho N-acetyl-glucosamine | cytosol | 2.7.8.33 | KN046818_1_4769 | -
Teichoic acid (glucose substituted) export | Peptidoglycan polymer (n-1 subunits) + Prenol-45n teichoic acid-glucose substituted <=> H+ + Undecaprenylphosphate + glycerol teichoic acid (n=45), linked, glucose substituted | cytosol | 7.5.2.4 | KN046818_1_4106 | -
Teichoic acid (D-alanine substituted) export | Peptidoglycan polymer (n-1 subunits) + Prenol-45n teichoic acid-alanine substituted <=> H+ + Undecaprenylphosphate + glycerol teichoic acid (n=45), linked, D-ala substituted | cytosol | 7.5.2.4 | KN046818_1_4106 | -